One subsystem of Bordetella_pertussis_Tohama_I_SEED_model (yw595/SEED), a genome-scale metabolic model of Bordetella pertussis Tohama I: 6 reactions and 11 genes.

- Acetyl-CoA + Hexanoyl-CoA <-> CoA + 3-Oxooctanoyl-CoA in the cytosol. Hexanoyl-CoA:acetyl-CoA C-acyltransferase (EC 2.3.1.16), encoded by (peg.1800) or (peg.584).
- Acetyl-CoA + Lauroyl-CoA <-> CoA + 3-Oxotetradecanoyl-CoA in the cytosol. Lauroyl-CoA:acetyl-CoA C-acyltransferase (EC 2.3.1.16), encoded by (peg.1800) or (peg.584).
- ATP + CoA + H+ + Palmitate -> PPi + AMP + Palmitoyl-CoA in the cytosol. Palmitate:CoA ligase (AMP-forming) (EC 6.2.1.3), encoded by (peg.2483) or (peg.283) or (peg.2865) or (peg.3482) or (peg.460) or (peg.544) or (peg.674) or (peg.811) or (peg.958).
- Acetyl-CoA + Myristoyl-CoA <-> CoA + 3-Oxopalmitoyl-CoA in the cytosol. myristoyl-CoA:acetylCoA C-myristoyltransferase (EC 2.3.1.16), encoded by (peg.1800) or (peg.584).
- Acetyl-CoA + Decanoyl-CoA <-> CoA + 3-Oxododecanoyl-CoA in the cytosol. Decanoyl-CoA:acetyl-CoA C-acyltransferase (EC 2.3.1.16), encoded by (peg.1800) or (peg.584).
- Acetyl-CoA + Octanoyl-CoA <-> CoA + 3-Oxodecanoyl-CoA in the cytosol. Octanoyl-CoA:acetyl-CoA C-acyltransferase (EC 2.3.1.16), encoded by (peg.1800) or (peg.584).

Subsystem: n-Phenylalkanoic acid degradation